One subsystem of filtered-Reactions.tbl (DriesClose/Validation-PaRMMoSaHN), a genome-scale metabolic model of an organism or community that the file does not name: 3 reactions and 3 genes.

reaction | equation | compartment | EC | gene rule | PMID
N-[(R)-4'-Phosphopantothenoyl]-L-cysteine carboxy-lyase | H+ + (R)-4'-Phosphopantothenoyl-L-cysteine => CO2 + Phosphopantetheine | cytosol | 4.1.1.36 | KDHFCO_02895 | -
ATP:pantetheine-4'-phosphate adenylyltransferase | ATP + Phosphopantetheine <=> PPi + Dephospho-CoA | cytosol | 2.7.7.3 | KDHFCO_12700 | -
ATP:dephospho-CoA 3'-phosphotransferase | ATP + Dephospho-CoA => H+ + ADP + CoA | cytosol | 2.7.1.24 | KDHFCO_03350 | -

Subsystem: coenzyme A biosynthesis II (eukaryotic)